Acidaminococcus fermentans DSM 20731 (complicatedZ/CGP): Transport (part 9 of 13)
Organism: Acidaminococcus fermentans DSM 20731
2638 reactions and 233 genes.
The model file names no subsystems; reactions are grouped by the subsystem or pathway that their identifiers have in BiGG, VMH, KEGG or MetaCyc, so a group may be only a fragment of its pathway.

- pravastatin glucuronide [extracellular space] -> pravastatin glucuronide [periplasm]. pravastatin glucuronide diffusion extracellular to periplasm, no gene assigned.
- pravastatin glucuronide [periplasm] -> pravastatin glucuronide [extracellular space]. pravastatin glucuronide diffusion extracellular to periplasm, no gene assigned.
- pravastatin [extracellular space] -> pravastatin [periplasm]. pravastatin diffusion extracellular to periplasm, no gene assigned.
- pravastatin [periplasm] -> pravastatin [extracellular space]. pravastatin diffusion extracellular to periplasm, no gene assigned.
- Trehalose [extracellular space] -> Trehalose [periplasm]. Trehalose diffusion extracellular to periplasm, no gene assigned.
- Trehalose [periplasm] -> Trehalose [extracellular space]. Trehalose diffusion extracellular to periplasm, no gene assigned.
- Lactam N-Glucuronide Of R406 [extracellular space] -> Lactam N-Glucuronide Of R406 [periplasm]. Lactam N-Glucuronide Of R406 diffusion extracellular to periplasm, no gene assigned.
- Lactam N-Glucuronide Of R406 [periplasm] -> Lactam N-Glucuronide Of R406 [extracellular space]. Lactam N-Glucuronide Of R406 diffusion extracellular to periplasm, no gene assigned.
- R406 [extracellular space] -> R406 [periplasm]. R406 diffusion extracellular to periplasm, no gene assigned.
- R406 [periplasm] -> R406 [extracellular space]. R406 diffusion extracellular to periplasm, no gene assigned.
- Glucuronide R529 [extracellular space] -> Glucuronide R529 [periplasm]. Glucuronide R529 diffusion extracellular to periplasm, no gene assigned.
- Glucuronide R529 [periplasm] -> Glucuronide R529 [extracellular space]. Glucuronide R529 diffusion extracellular to periplasm, no gene assigned.
- R788 (Fostamatinib) [extracellular space] -> R788 (Fostamatinib) [periplasm]. R788 (Fostamatinib) diffusion extracellular to periplasm, no gene assigned.
- R788 (Fostamatinib) [periplasm] -> R788 (Fostamatinib) [extracellular space]. R788 (Fostamatinib) diffusion extracellular to periplasm, no gene assigned.
- R529 [extracellular space] -> R529 [periplasm]. R529 diffusion extracellular to periplasm, no gene assigned.
- R529 [periplasm] -> R529 [extracellular space]. R529 diffusion extracellular to periplasm, no gene assigned.
- Formate [extracellular space] -> Formate [periplasm]. Formate diffusion extracellular to periplasm, no gene assigned.
- Formate [periplasm] -> Formate [extracellular space]. Formate diffusion extracellular to periplasm, no gene assigned.
- Formate [extracellular space] + H+ [extracellular space] -> Formate [cytosol] + H+ [cytosol]. formate transport in via proton symport, encoded by g.210980.CDS.1242 or g.210980.CDS.907. MetaNetX MNXR2278.
- Formate [cytosol] -> Formate [periplasm]. formate transport via diffusion, periplasmatic, no gene assigned.
- Formate [periplasm] + H+ [periplasm] -> Formate [cytosol] + H+ [cytosol]. formate transport in via proton symport, periplasmatic, no gene assigned.
- Formate [cytosol] + H+ [cytosol] -> Formate [periplasm] + H+ [periplasm]. formate transport in via proton symport, periplasmatic, no gene assigned.
- Formate [cytosol] + H+ [cytosol] -> Formate [extracellular space] + H+ [extracellular space]. formate transport in via proton symport, encoded by g.210980.CDS.1242 or g.210980.CDS.907. MetaNetX MNXR2278.
- Formate [cytosol] -> Formate [extracellular space]. formate transport via diffusion, no gene assigned.
- Pimelate [extracellular space] -> Pimelate [cytosol]. pimelate transport via diffusion, reversible, no gene assigned.
- Pimelate [cytosol] -> Pimelate [extracellular space]. pimelate transport via diffusion, reversible, no gene assigned.
- Pimelate [extracellular space] -> Pimelate [periplasm]. Pimelate diffusion extracellular to periplasm, no gene assigned.
- Pimelate [periplasm] -> Pimelate [cytosol]. pimelate transport via diffusion, reversible, periplasmatic, no gene assigned.
- Pimelate [cytosol] -> Pimelate [periplasm]. pimelate transport via diffusion, reversible, periplasmatic, no gene assigned.
- Pimelate [periplasm] -> Pimelate [extracellular space]. Pimelate diffusion extracellular to periplasm, no gene assigned.
- D-Psicose [extracellular space] -> D-Psicose [periplasm]. D-Psicose diffusion extracellular to periplasm, no gene assigned.
- D-Psicose [periplasm] -> D-Psicose [extracellular space]. D-Psicose diffusion extracellular to periplasm, no gene assigned.
- Wine rhamnogalacturonan II, MW ~ 5-10 kDa, 37% galur, 16% rmn, 3% fuc-L, 11% arab-L, 6% gal, 5% glcur, 4% 2omfuc, 3% 2omxyl, 6% ... <Preview truncated at 128 characters> [extracellular space] -> Wine rhamnogalacturonan II, MW ~ 5-10 kDa, 37% galur, 16% rmn, 3% fuc-L, 11% arab-L, 6% gal, 5% glcur, 4% 2omfuc, 3% 2omxyl, 6% ... <Preview truncated at 128 characters> [periplasm]. Wine rhamnogalacturonan II transport extracellular to periplasmatic, no gene assigned.
- Wine rhamnogalacturonan II, MW ~ 5-10 kDa, 37% galur, 16% rmn, 3% fuc-L, 11% arab-L, 6% gal, 5% glcur, 4% 2omfuc, 3% 2omxyl, 6% ... <Preview truncated at 128 characters> [periplasm] -> Wine rhamnogalacturonan II, MW ~ 5-10 kDa, 37% galur, 16% rmn, 3% fuc-L, 11% arab-L, 6% gal, 5% glcur, 4% 2omfuc, 3% 2omxyl, 6% ... <Preview truncated at 128 characters> [extracellular space]. Wine rhamnogalacturonan II transport extracellular to periplasmatic, no gene assigned.
- 2-deoxyadenosine [periplasm] + H+ [periplasm] -> 2-deoxyadenosine [cytosol] + H+ [cytosol]. deoxyadenosine transport in via proton symport reversible, periplasmatic, no gene assigned.
- 2-deoxyadenosine [cytosol] + H+ [cytosol] -> 2-deoxyadenosine [periplasm] + H+ [periplasm]. deoxyadenosine transport in via proton symport reversible, periplasmatic, no gene assigned.
- 2-deoxyadenosine [periplasm] -> 2-deoxyadenosine [extracellular space]. 2-deoxyadenosine diffusion extracellular to periplasm, no gene assigned.
- 2-deoxyadenosine [extracellular space] -> 2-deoxyadenosine [periplasm]. 2-deoxyadenosine diffusion extracellular to periplasm, no gene assigned.
- 2-deoxyadenosine [extracellular space] + H+ [extracellular space] -> 2-deoxyadenosine [cytosol] + H+ [cytosol]. deoxyadenosine transport in via proton symport reversible, encoded by 411902.9.peg.3010. MetaNetX MNXR1406.
- 2-deoxyadenosine [cytosol] + H+ [cytosol] -> 2-deoxyadenosine [extracellular space] + H+ [extracellular space]. deoxyadenosine transport in via proton symport reversible, encoded by 411902.9.peg.3010. MetaNetX MNXR1406.
- Deoxycytidine [periplasm] + H+ [periplasm] -> Deoxycytidine [cytosol] + H+ [cytosol]. deoxycytidine transport in via proton symport reversible, periplasmatic, no gene assigned.
- Deoxycytidine [cytosol] + H+ [cytosol] -> Deoxycytidine [periplasm] + H+ [periplasm]. deoxycytidine transport in via proton symport reversible, periplasmatic, no gene assigned.
- Deoxycytidine [periplasm] -> Deoxycytidine [extracellular space]. Deoxycytidine diffusion extracellular to periplasm, no gene assigned.
- Deoxycytidine [extracellular space] -> Deoxycytidine [periplasm]. Deoxycytidine diffusion extracellular to periplasm, no gene assigned.
- Deoxycytidine [extracellular space] + H+ [extracellular space] -> Deoxycytidine [cytosol] + H+ [cytosol]. deoxycytidine transport in via proton symport reversible, encoded by 411902.9.peg.3010. MetaNetX MNXR1480.
- Deoxycytidine [cytosol] + H+ [cytosol] -> Deoxycytidine [extracellular space] + H+ [extracellular space]. deoxycytidine transport in via proton symport reversible, encoded by 411902.9.peg.3010. MetaNetX MNXR1480.
- Fe3+ [extracellular space] -> Fe3+ [periplasm]. Fe3+ diffusion extracellular to periplasm, no gene assigned.
- Fe3+ [periplasm] -> Fe3+ [extracellular space]. Fe3+ diffusion extracellular to periplasm, no gene assigned.
- Deoxyguanosine [extracellular space] -> Deoxyguanosine [periplasm]. Deoxyguanosine diffusion extracellular to periplasm, no gene assigned.
- Deoxyguanosine [periplasm] -> Deoxyguanosine [extracellular space]. Deoxyguanosine diffusion extracellular to periplasm, no gene assigned.
- Carob galactomannan [extracellular space] -> Carob galactomannan [periplasm]. Carob galactomannan, Gal:Man ratio 22/78. 220 gal, 780 man assumed diffusion extracellular to periplasm, no gene assigned.
- Carob galactomannan [periplasm] -> Carob galactomannan [extracellular space]. Carob galactomannan, Gal:Man ratio 22/78. 220 gal, 780 man assumed diffusion extracellular to periplasm, no gene assigned.
- Glucosamine 2,6-sulfate [extracellular space] -> Glucosamine 2,6-sulfate [periplasm]. Glucosamine 2,6-sulfate diffusion extracellular to periplasm, no gene assigned.
- Glucosamine 2,6-sulfate [periplasm] -> Glucosamine 2,6-sulfate [extracellular space]. Glucosamine 2,6-sulfate diffusion extracellular to periplasm, no gene assigned.
- Fe2+ [extracellular space] -> Fe2+ [periplasm]. Fe2+ diffusion extracellular to periplasm, no gene assigned.
- Fe2+ [periplasm] -> Fe2+ [extracellular space]. Fe2+ diffusion extracellular to periplasm, no gene assigned.
- Deoxyinosine [extracellular space] -> Deoxyinosine [periplasm]. Deoxyinosine diffusion extracellular to periplasm, no gene assigned.
- Deoxyinosine [periplasm] -> Deoxyinosine [extracellular space]. Deoxyinosine diffusion extracellular to periplasm, no gene assigned.
- Konjac glucomannan [extracellular space] -> Konjac glucomannan [periplasm]. Konjac glucomannan, MW 77,500 (PMID:17962981), Man:Glc ~ 2:1. -> 286 man, 143 glc_D diffusion extracellular to periplasm, no gene assigned.
- Konjac glucomannan [periplasm] -> Konjac glucomannan [extracellular space]. Konjac glucomannan, MW 77,500 (PMID:17962981), Man:Glc ~ 2:1. -> 286 man, 143 glc_D diffusion extracellular to periplasm, no gene assigned.
- methanesulfonate [extracellular space] -> methanesulfonate [periplasm]. methanesulfonate diffusion extracellular to periplasm, no gene assigned.
- methanesulfonate [periplasm] -> methanesulfonate [extracellular space]. methanesulfonate diffusion extracellular to periplasm, no gene assigned.
- H+ [extracellular space] + Isocaproate [extracellular space] -> H+ [cytosol] + Isocaproate [cytosol]. Isocaproate transport via proton symport, no gene assigned.
- H+ [cytosol] + Isocaproate [cytosol] -> H+ [extracellular space] + Isocaproate [extracellular space]. Isocaproate transport via proton symport, no gene assigned.
- Isocaproate [extracellular space] -> Isocaproate [periplasm]. Isocaproate diffusion extracellular to periplasm, no gene assigned.
- Isocaproate [periplasm] -> Isocaproate [extracellular space]. Isocaproate diffusion extracellular to periplasm, no gene assigned.
- H+ [periplasm] + Isocaproate [periplasm] -> H+ [cytosol] + Isocaproate [cytosol]. Isocaproate transport via proton symport, periplasmatic, no gene assigned.
- H+ [cytosol] + Isocaproate [cytosol] -> H+ [periplasm] + Isocaproate [periplasm]. Isocaproate transport via proton symport, periplasmatic, no gene assigned.
- L-Lyxose [extracellular space] -> L-Lyxose [periplasm]. L-Lyxose diffusion extracellular to periplasm, no gene assigned.
- L-Lyxose [periplasm] -> L-Lyxose [extracellular space]. L-Lyxose diffusion extracellular to periplasm, no gene assigned.
- Fumarate [cytosol] -> Fumarate [periplasm]. Fumarate transport via diffusion, periplasmatic, no gene assigned.
- Fumarate [periplasm] -> Fumarate [extracellular space]. Fumarate diffusion extracellular to periplasm, no gene assigned.
- Fumarate [extracellular space] -> Fumarate [periplasm]. Fumarate diffusion extracellular to periplasm, no gene assigned.
- Fumarate [periplasm] + H+ [periplasm] -> Fumarate [cytosol] + H+ [cytosol]. fumarate reversible transport via symport, periplasmatic, no gene assigned.
- Fumarate [cytosol] + H+ [cytosol] -> Fumarate [periplasm] + H+ [periplasm]. fumarate reversible transport via symport, periplasmatic, no gene assigned.
- Fumarate [cytosol] -> Fumarate [extracellular space]. Fumarate transport via diffusion, encoded by Bacillus_subtilis_B_1__.RAST.CDS.2682.
- Fumarate [extracellular space] + H+ [extracellular space] -> Fumarate [cytosol] + H+ [cytosol]. fumarate reversible transport via symport, encoded by (411902.9.peg.1098 and 411902.9.peg.2854 and 411902.9.peg.4213 and 411902.9.peg.5137) or 411902.9.peg.1501 or 411902.9.peg.1513 or (411902.9.peg.1531 and 411902.9.peg.2817 and 411902.9.peg.2820 and 411902.9.peg.2823) or (411902.9.peg.1875 and 411902.9.peg.4053 and 411902.9.peg.998) or (411902.9.peg.2039 and 411902.9.peg.4998) or (411902.9.peg.4125 and 411902.9.peg.5534) or 411902.9.peg.427 or 411902.9.peg.5116 or 411902.9.peg.5166 or (411902.9.peg.82 and 411902.9.peg.86). MetaNetX MNXR2345.
- Fumarate [cytosol] + H+ [cytosol] -> Fumarate [extracellular space] + H+ [extracellular space]. fumarate reversible transport via symport, encoded by (411902.9.peg.1098 and 411902.9.peg.2854 and 411902.9.peg.4213 and 411902.9.peg.5137) or 411902.9.peg.1501 or 411902.9.peg.1513 or (411902.9.peg.1531 and 411902.9.peg.2817 and 411902.9.peg.2820 and 411902.9.peg.2823) or (411902.9.peg.1875 and 411902.9.peg.4053 and 411902.9.peg.998) or (411902.9.peg.2039 and 411902.9.peg.4998) or (411902.9.peg.4125 and 411902.9.peg.5534) or 411902.9.peg.427 or 411902.9.peg.5116 or 411902.9.peg.5166 or (411902.9.peg.82 and 411902.9.peg.86). MetaNetX MNXR2345.
- H+ [periplasm] + Thymidine [periplasm] -> H+ [cytosol] + Thymidine [cytosol]. Thymidine Transport in via Proton Symport Reversible, periplasmatic, no gene assigned.
- H+ [cytosol] + Thymidine [cytosol] -> H+ [periplasm] + Thymidine [periplasm]. Thymidine Transport in via Proton Symport Reversible, periplasmatic, no gene assigned.
- Thymidine [periplasm] -> Thymidine [extracellular space]. Thymidine diffusion extracellular to periplasm, no gene assigned.
- Thymidine [extracellular space] -> Thymidine [periplasm]. Thymidine diffusion extracellular to periplasm, no gene assigned.
- H+ [extracellular space] + Thymidine [extracellular space] -> H+ [cytosol] + Thymidine [cytosol]. Thymidine Transport in via Proton Symport Reversible, encoded by 411902.9.peg.3010. MetaNetX MNXR5042.
- H+ [cytosol] + Thymidine [cytosol] -> H+ [extracellular space] + Thymidine [extracellular space]. Thymidine Transport in via Proton Symport Reversible, encoded by 411902.9.peg.3010. MetaNetX MNXR5042.
- L-kynurenine [periplasm] + H+ [periplasm] -> L-kynurenine [cytosol] + H+ [cytosol]. L-kynurenine transport in via proton symport reversible, periplasmatic, no gene assigned.
- L-kynurenine [cytosol] + H+ [cytosol] -> L-kynurenine [periplasm] + H+ [periplasm]. L-kynurenine transport in via proton symport reversible, periplasmatic, no gene assigned.
- L-kynurenine [periplasm] -> L-kynurenine [extracellular space]. L-kynurenine diffusion extracellular to periplasm, no gene assigned.
- L-kynurenine [extracellular space] -> L-kynurenine [periplasm]. L-kynurenine diffusion extracellular to periplasm, no gene assigned.
- trans-Cinnamate [periplasm] + H+ [periplasm] -> trans-Cinnamate [cytosol] + H+ [cytosol]. trans-Cinnamate transport in via proton symport reversible, periplasmatic, no gene assigned.
- trans-Cinnamate [cytosol] + H+ [cytosol] -> trans-Cinnamate [periplasm] + H+ [periplasm]. trans-Cinnamate transport in via proton symport reversible, periplasmatic, no gene assigned.
- trans-Cinnamate [periplasm] -> trans-Cinnamate [extracellular space]. trans-Cinnamate diffusion extracellular to periplasm, no gene assigned.
- trans-Cinnamate [extracellular space] -> trans-Cinnamate [periplasm]. trans-Cinnamate diffusion extracellular to periplasm, no gene assigned.
- 3-(n-Morpholino)Propanesulfonic Acid [extracellular space] -> 3-(n-Morpholino)Propanesulfonic Acid [periplasm]. 3-(n-Morpholino)Propanesulfonic Acid diffusion extracellular to periplasm, no gene assigned.
- 3-(n-Morpholino)Propanesulfonic Acid [periplasm] -> 3-(n-Morpholino)Propanesulfonic Acid [extracellular space]. 3-(n-Morpholino)Propanesulfonic Acid diffusion extracellular to periplasm, no gene assigned.
- D-Galactarate [periplasm] + H+ [periplasm] -> D-Galactarate [cytosol] + H+ [cytosol]. galactarate transport in via proton symport, periplasmatic, no gene assigned.
- D-Galactarate [cytosol] + H+ [cytosol] -> D-Galactarate [periplasm] + H+ [periplasm]. galactarate transport in via proton symport, periplasmatic, no gene assigned.
- D-Galactarate [periplasm] -> D-Galactarate [extracellular space]. D-Galactarate diffusion extracellular to periplasm, no gene assigned.
- D-Galactarate [extracellular space] -> D-Galactarate [periplasm]. D-Galactarate diffusion extracellular to periplasm, no gene assigned.
- D-Galactarate [extracellular space] + H+ [extracellular space] -> D-Galactarate [cytosol] + H+ [cytosol]. galactarate transport in via proton symport, encoded by K336_RS13985. MetaNetX MNXR2505.
- D-Galactarate [cytosol] + H+ [cytosol] -> D-Galactarate [extracellular space] + H+ [extracellular space]. galactarate transport in via proton symport, encoded by K336_RS13985. MetaNetX MNXR2505.
- D-Galactonate [extracellular space] -> D-Galactonate [periplasm]. D-Galactonate diffusion extracellular to periplasm, no gene assigned.
- D-Galactonate [periplasm] -> D-Galactonate [extracellular space]. D-Galactonate diffusion extracellular to periplasm, no gene assigned.
- D-Galactonate [extracellular space] + H+ [extracellular space] -> D-Galactonate [cytosol] + H+ [cytosol]. D-galactonate transport via proton symport, reversible, encoded by Bacillus_subtilis_B_1__.RAST.CDS.3385. MetaNetX MNXR2503.
- D-Galactonate [cytosol] + H+ [cytosol] -> D-Galactonate [periplasm] + H+ [periplasm]. D-galactonate transport via proton symport, reversible, periplasmatic, no gene assigned.
- D-Galactonate [periplasm] + H+ [periplasm] -> D-Galactonate [cytosol] + H+ [cytosol]. D-galactonate transport via proton symport, reversible, periplasmatic, no gene assigned.
- D-Galactonate [cytosol] + H+ [cytosol] -> D-Galactonate [extracellular space] + H+ [extracellular space]. D-galactonate transport via proton symport, reversible, encoded by Bacillus_subtilis_B_1__.RAST.CDS.3385. MetaNetX MNXR2503.
- Mn2+ [extracellular space] -> Mn2+ [periplasm]. Mn2+ diffusion extracellular to periplasm, no gene assigned.
- Mn2+ [periplasm] -> Mn2+ [extracellular space]. Mn2+ diffusion extracellular to periplasm, no gene assigned.
- D-gluconate [extracellular space] -> D-gluconate [periplasm]. D-gluconate diffusion extracellular to periplasm, no gene assigned.
- D-gluconate [periplasm] -> D-gluconate [extracellular space]. D-gluconate diffusion extracellular to periplasm, no gene assigned.
- D-gluconate [extracellular space] + H+ [extracellular space] -> D-gluconate [cytosol] + H+ [cytosol]. D-gluconate transport via proton symport, reversible, encoded by BQ2674_RS04420. MetaNetX MNXR2667.
- D-gluconate [cytosol] + H+ [cytosol] -> D-gluconate [extracellular space] + H+ [extracellular space]. D-gluconate transport via proton symport, reversible, encoded by BQ2674_RS04420. MetaNetX MNXR2667.
- D-gluconate [cytosol] + H+ [cytosol] -> D-gluconate [periplasm] + H+ [periplasm]. D-gluconate transport via proton symport, reversible, periplasmatic, no gene assigned.
- D-gluconate [periplasm] + H+ [periplasm] -> D-gluconate [cytosol] + H+ [cytosol]. D-gluconate transport via proton symport, reversible, periplasmatic, no gene assigned.
- D-glucarate(2-) [periplasm] + H+ [periplasm] -> D-glucarate(2-) [cytosol] + H+ [cytosol]. glucarate transport in via proton symport, periplasmatic, no gene assigned.
- D-glucarate(2-) [cytosol] + H+ [cytosol] -> D-glucarate(2-) [periplasm] + H+ [periplasm]. glucarate transport in via proton symport, periplasmatic, no gene assigned.
- D-glucarate(2-) [periplasm] -> D-glucarate(2-) [extracellular space]. D-glucarate(2-) diffusion extracellular to periplasm, no gene assigned.
- D-glucarate(2-) [extracellular space] -> D-glucarate(2-) [periplasm]. D-glucarate(2-) diffusion extracellular to periplasm, no gene assigned.
- D-glucarate(2-) [extracellular space] + H+ [extracellular space] -> D-glucarate(2-) [cytosol] + H+ [cytosol]. glucarate transport in via proton symport, encoded by K336_RS13985. MetaNetX MNXR2676.
- D-glucarate(2-) [cytosol] + H+ [cytosol] -> D-glucarate(2-) [extracellular space] + H+ [extracellular space]. glucarate transport in via proton symport, encoded by K336_RS13985. MetaNetX MNXR2676.
- D-Glucose 6-phosphate [extracellular space] -> D-Glucose 6-phosphate [periplasm]. D-Glucose 6-phosphate diffusion extracellular to periplasm, no gene assigned.
- D-Glucose 6-phosphate [periplasm] -> D-Glucose 6-phosphate [extracellular space]. D-Glucose 6-phosphate diffusion extracellular to periplasm, no gene assigned.
- D-alanine [extracellular space] + H+ [extracellular space] -> D-alanine [cytosol] + H+ [cytosol]. D-Alanine Transport via Proton Symport, encoded by Bacillus_subtilis_B_1__.RAST.CDS.799 or Bacillus_subtilis_B_1__.RAST.CDS.203 or ((Bacillus_subtilis_B_1__.RAST.CDS.799 or Bacillus_subtilis_B_1__.RAST.CDS.203) and unknown gene). MetaNetX MNXR97135.
- D-alanine [cytosol] + H+ [cytosol] -> D-alanine [extracellular space] + H+ [extracellular space]. D-Alanine Transport via Proton Symport, encoded by Bacillus_subtilis_B_1__.RAST.CDS.799 or Bacillus_subtilis_B_1__.RAST.CDS.203 or ((Bacillus_subtilis_B_1__.RAST.CDS.799 or Bacillus_subtilis_B_1__.RAST.CDS.203) and unknown gene). MetaNetX MNXR97135.
- D-alanine [extracellular space] -> D-alanine [periplasm]. D-alanine diffusion extracellular to periplasm, no gene assigned.
- D-alanine [periplasm] -> D-alanine [extracellular space]. D-alanine diffusion extracellular to periplasm, no gene assigned.
- D-alanine [periplasm] + H+ [periplasm] -> D-alanine [cytosol] + H+ [cytosol]. D-Alanine Transport via Proton Symport, periplasmatic, no gene assigned.
- D-alanine [cytosol] + H+ [cytosol] -> D-alanine [periplasm] + H+ [periplasm]. D-Alanine Transport via Proton Symport, periplasmatic, no gene assigned.
- S-carboxy ibuprofen glucuronide [extracellular space] -> S-carboxy ibuprofen glucuronide [periplasm]. S-carboxy ibuprofen glucuronide diffusion extracellular to periplasm, no gene assigned.
- S-carboxy ibuprofen glucuronide [periplasm] -> S-carboxy ibuprofen glucuronide [extracellular space]. S-carboxy ibuprofen glucuronide diffusion extracellular to periplasm, no gene assigned.
- atorvastatin-acyl-glucuronide / G2 [extracellular space] -> atorvastatin-acyl-glucuronide / G2 [periplasm]. atorvastatin-acyl-glucuronide / G2 diffusion extracellular to periplasm, no gene assigned.
- atorvastatin-acyl-glucuronide / G2 [periplasm] -> atorvastatin-acyl-glucuronide / G2 [extracellular space]. atorvastatin-acyl-glucuronide / G2 diffusion extracellular to periplasm, no gene assigned.
- 5-Aminopentanoate [periplasm] + H+ [periplasm] -> 5-Aminopentanoate [cytosol] + H+ [cytosol]. 5-Aminopentanoate transport via proton symport, periplasmatic, no gene assigned.
- 5-Aminopentanoate [cytosol] + H+ [cytosol] -> 5-Aminopentanoate [periplasm] + H+ [periplasm]. 5-Aminopentanoate transport via proton symport, periplasmatic, no gene assigned.
- 5-Aminopentanoate [periplasm] -> 5-Aminopentanoate [extracellular space]. 5-Aminopentanoate diffusion extracellular to periplasm, no gene assigned.
- 5-Aminopentanoate [extracellular space] -> 5-Aminopentanoate [periplasm]. 5-Aminopentanoate diffusion extracellular to periplasm, no gene assigned.
- 5-Aminopentanoate [extracellular space] + H+ [extracellular space] -> 5-Aminopentanoate [cytosol] + H+ [cytosol]. 5-Aminopentanoate transport via proton symport, no gene assigned.
- 5-Aminopentanoate [cytosol] + H+ [cytosol] -> 5-Aminopentanoate [extracellular space] + H+ [extracellular space]. 5-Aminopentanoate transport via proton symport, no gene assigned.
- atorvastatin-ether-glucuronide -G1 [extracellular space] -> atorvastatin-ether-glucuronide -G1 [periplasm]. atorvastatin-ether-glucuronide -G1 diffusion extracellular to periplasm, no gene assigned.
- atorvastatin-ether-glucuronide -G1 [periplasm] -> atorvastatin-ether-glucuronide -G1 [extracellular space]. atorvastatin-ether-glucuronide -G1 diffusion extracellular to periplasm, no gene assigned.
- atorvastatin-lactone-ether-glucuronide / G3 [extracellular space] -> atorvastatin-lactone-ether-glucuronide / G3 [periplasm]. atorvastatin-lactone-ether-glucuronide / G3 diffusion extracellular to periplasm, no gene assigned.
- atorvastatin-lactone-ether-glucuronide / G3 [periplasm] -> atorvastatin-lactone-ether-glucuronide / G3 [extracellular space]. atorvastatin-lactone-ether-glucuronide / G3 diffusion extracellular to periplasm, no gene assigned.
- atorvastatin-lactone [extracellular space] -> atorvastatin-lactone [periplasm]. atorvastatin-lactone diffusion extracellular to periplasm, no gene assigned.
- atorvastatin-lactone [periplasm] -> atorvastatin-lactone [extracellular space]. atorvastatin-lactone diffusion extracellular to periplasm, no gene assigned.
- Bis-(P-Hydroxy-Phenyl)-Pyridyl-2-Methane Glucuronide [extracellular space] -> Bis-(P-Hydroxy-Phenyl)-Pyridyl-2-Methane Glucuronide [periplasm]. Bis-(P-Hydroxy-Phenyl)-Pyridyl-2-Methane Glucuronide diffusion extracellular to periplasm, no gene assigned.
- Bis-(P-Hydroxy-Phenyl)-Pyridyl-2-Methane Glucuronide [periplasm] -> Bis-(P-Hydroxy-Phenyl)-Pyridyl-2-Methane Glucuronide [extracellular space]. Bis-(P-Hydroxy-Phenyl)-Pyridyl-2-Methane Glucuronide diffusion extracellular to periplasm, no gene assigned.
- (Bis-(P-Hydroxyphenyl)-Pyridyl-2-Methane [extracellular space] -> (Bis-(P-Hydroxyphenyl)-Pyridyl-2-Methane [periplasm]. (Bis-(P-Hydroxyphenyl)-Pyridyl-2-Methane diffusion extracellular to periplasm, no gene assigned.
- (Bis-(P-Hydroxyphenyl)-Pyridyl-2-Methane [periplasm] -> (Bis-(P-Hydroxyphenyl)-Pyridyl-2-Methane [extracellular space]. (Bis-(P-Hydroxyphenyl)-Pyridyl-2-Methane diffusion extracellular to periplasm, no gene assigned.
- BILR 355 [extracellular space] -> BILR 355 [periplasm]. BILR 355 diffusion extracellular to periplasm, no gene assigned.
- BILR 355 [periplasm] -> BILR 355 [extracellular space]. BILR 355 diffusion extracellular to periplasm, no gene assigned.
- BILR M10 [extracellular space] -> BILR M10 [periplasm]. BILR M10 diffusion extracellular to periplasm, no gene assigned.
- BILR M10 [periplasm] -> BILR M10 [extracellular space]. BILR M10 diffusion extracellular to periplasm, no gene assigned.
- H+ [extracellular space] + Phenylpropanoate [extracellular space] -> H+ [cytosol] + Phenylpropanoate [cytosol]. 3-phenylpropionate transport via proton symport, reversible, encoded by Bacillus_subtilis_B_1__.RAST.CDS.1985. MetaNetX MNXR4411.
- H+ [cytosol] + Phenylpropanoate [cytosol] -> H+ [extracellular space] + Phenylpropanoate [extracellular space]. 3-phenylpropionate transport via proton symport, reversible, encoded by Bacillus_subtilis_B_1__.RAST.CDS.1985. MetaNetX MNXR4411.
- Phenylpropanoate [extracellular space] -> Phenylpropanoate [periplasm]. Phenylpropanoate diffusion extracellular to periplasm, no gene assigned.
- H+ [periplasm] + Phenylpropanoate [periplasm] -> H+ [cytosol] + Phenylpropanoate [cytosol]. 3-phenylpropionate transport via proton symport, reversible, periplasmatic, no gene assigned.
- H+ [cytosol] + Phenylpropanoate [cytosol] -> H+ [periplasm] + Phenylpropanoate [periplasm]. 3-phenylpropionate transport via proton symport, reversible, periplasmatic, no gene assigned.
- Phenylpropanoate [periplasm] -> Phenylpropanoate [extracellular space]. Phenylpropanoate diffusion extracellular to periplasm, no gene assigned.
- BILR M12 [extracellular space] -> BILR M12 [periplasm]. BILR M12 diffusion extracellular to periplasm, no gene assigned.
- BILR M12 [periplasm] -> BILR M12 [extracellular space]. BILR M12 diffusion extracellular to periplasm, no gene assigned.
- BILR M14 [extracellular space] -> BILR M14 [periplasm]. BILR M14 diffusion extracellular to periplasm, no gene assigned.
- BILR M14 [periplasm] -> BILR M14 [extracellular space]. BILR M14 diffusion extracellular to periplasm, no gene assigned.
- Valeric Acid [periplasm] + H+ [periplasm] -> Valeric Acid [cytosol] + H+ [cytosol]. Valerate Transport via Proton Symport, Reversible, periplasmatic, no gene assigned.
- Valeric Acid [cytosol] + H+ [cytosol] -> Valeric Acid [periplasm] + H+ [periplasm]. Valerate Transport via Proton Symport, Reversible, periplasmatic, no gene assigned.
- Valeric Acid [periplasm] -> Valeric Acid [extracellular space]. Valeric Acid diffusion extracellular to periplasm, no gene assigned.
- Valeric Acid [extracellular space] -> Valeric Acid [periplasm]. Valeric Acid diffusion extracellular to periplasm, no gene assigned.
- Valeric Acid [extracellular space] + H+ [extracellular space] -> Valeric Acid [cytosol] + H+ [cytosol]. Valerate Transport via Proton Symport, Reversible, no gene assigned.
- Valeric Acid [cytosol] + H+ [cytosol] -> Valeric Acid [extracellular space] + H+ [extracellular space]. Valerate Transport via Proton Symport, Reversible, no gene assigned.
- BILR M15 [extracellular space] -> BILR M15 [periplasm]. BILR M15 diffusion extracellular to periplasm, no gene assigned.
- BILR M15 [periplasm] -> BILR M15 [extracellular space]. BILR M15 diffusion extracellular to periplasm, no gene assigned.
- Core 6 [extracellular space] -> Core 6 [periplasm]. Core 6 diffusion extracellular to periplasm, no gene assigned.
- Core 6 [periplasm] -> Core 6 [extracellular space]. Core 6 diffusion extracellular to periplasm, no gene assigned.
- BILR M16 [extracellular space] -> BILR M16 [periplasm]. BILR M16 diffusion extracellular to periplasm, no gene assigned.
- BILR M16 [periplasm] -> BILR M16 [extracellular space]. BILR M16 diffusion extracellular to periplasm, no gene assigned.
- benzoate [extracellular space] -> benzoate [periplasm]. benzoate diffusion extracellular to periplasm, no gene assigned.
- benzoate [periplasm] -> benzoate [extracellular space]. benzoate diffusion extracellular to periplasm, no gene assigned.
- benzoate [periplasm] -> benzoate [cytosol]. Benzoate Transport (Diffusion), periplasmatic, no gene assigned.
- benzoate [cytosol] -> benzoate [periplasm]. Benzoate Transport (Diffusion), periplasmatic, no gene assigned.
- BILR M7 [extracellular space] -> BILR M7 [periplasm]. BILR M7 diffusion extracellular to periplasm, no gene assigned.
- BILR M7 [periplasm] -> BILR M7 [extracellular space]. BILR M7 diffusion extracellular to periplasm, no gene assigned.
- Bosentan Glucuronide [extracellular space] -> Bosentan Glucuronide [periplasm]. Bosentan Glucuronide diffusion extracellular to periplasm, no gene assigned.
- Bosentan Glucuronide [periplasm] -> Bosentan Glucuronide [extracellular space]. Bosentan Glucuronide diffusion extracellular to periplasm, no gene assigned.
- Core 2 [extracellular space] -> Core 2 [periplasm]. Core 2 diffusion extracellular to periplasm, no gene assigned.
- Core 2 [periplasm] -> Core 2 [extracellular space]. Core 2 diffusion extracellular to periplasm, no gene assigned.
- Bosentan [extracellular space] -> Bosentan [periplasm]. Bosentan diffusion extracellular to periplasm, no gene assigned.
- Bosentan [periplasm] -> Bosentan [extracellular space]. Bosentan diffusion extracellular to periplasm, no gene assigned.
- Core 7 [extracellular space] -> Core 7 [periplasm]. Core 7 diffusion extracellular to periplasm, no gene assigned.
- Core 7 [periplasm] -> Core 7 [extracellular space]. Core 7 diffusion extracellular to periplasm, no gene assigned.
- Core 3 [extracellular space] -> Core 3 [periplasm]. Core 3 diffusion extracellular to periplasm, no gene assigned.
- Core 3 [periplasm] -> Core 3 [extracellular space]. Core 3 diffusion extracellular to periplasm, no gene assigned.
- Core 5 [extracellular space] -> Core 5 [periplasm]. Core 5 diffusion extracellular to periplasm, no gene assigned.
- Core 5 [periplasm] -> Core 5 [extracellular space]. Core 5 diffusion extracellular to periplasm, no gene assigned.
- Core 4 [extracellular space] -> Core 4 [periplasm]. Core 4 diffusion extracellular to periplasm, no gene assigned.
- Core 4 [periplasm] -> Core 4 [extracellular space]. Core 4 diffusion extracellular to periplasm, no gene assigned.
- Benzoic Acid Glucuronide [extracellular space] -> Benzoic Acid Glucuronide [periplasm]. Benzoic Acid Glucuronide diffusion extracellular to periplasm, no gene assigned.
- Benzoic Acid Glucuronide [periplasm] -> Benzoic Acid Glucuronide [extracellular space]. Benzoic Acid Glucuronide diffusion extracellular to periplasm, no gene assigned.
- laurate [extracellular space] -> laurate [cytosol]. Fatty acid (dodecanoate) transport via facilitated irreversible diffusion, no gene assigned. MetaNetX MNXR1481.
- laurate [cytosol] -> laurate [extracellular space]. Fatty acid (dodecanoate) transport via facilitated irreversible diffusion, no gene assigned. MetaNetX MNXR1481.
- laurate [extracellular space] -> laurate [periplasm]. laurate diffusion extracellular to periplasm, no gene assigned.
- laurate [periplasm] -> laurate [extracellular space]. laurate diffusion extracellular to periplasm, no gene assigned.
- laurate [periplasm] -> laurate [cytosol]. Fatty acid (dodecanoate) transport via facilitated irreversible diffusion, periplasmatic, no gene assigned.
- laurate [cytosol] -> laurate [periplasm]. Fatty acid (dodecanoate) transport via facilitated irreversible diffusion, periplasmatic, no gene assigned.
- Malonate [periplasm] + Sodium [periplasm] -> Malonate [cytosol] + Sodium [cytosol]. Transport of malonate [extraorganism-cytosol](secondary symport), periplasmatic, no gene assigned.
- Malonate [cytosol] + Sodium [cytosol] -> Malonate [periplasm] + Sodium [periplasm]. Transport of malonate [extraorganism-cytosol](secondary symport), periplasmatic, no gene assigned.
- Malonate [periplasm] -> Malonate [extracellular space]. Malonate diffusion extracellular to periplasm, no gene assigned.
- Malonate [extracellular space] -> Malonate [periplasm]. Malonate diffusion extracellular to periplasm, no gene assigned.
- Glycerol [cytosol] -> Glycerol [periplasm]. Glycerol Transport via Channel, periplasmatic, no gene assigned.
- Glycerol [periplasm] -> Glycerol [cytosol]. Glycerol Transport via Channel, periplasmatic, no gene assigned.
- Glycerol [periplasm] -> Glycerol [extracellular space]. Glycerol diffusion extracellular to periplasm, no gene assigned.
- Glycerol [extracellular space] -> Glycerol [periplasm]. Glycerol diffusion extracellular to periplasm, no gene assigned.
- Nicotinate [extracellular space] -> Nicotinate [periplasm]. Nicotinate diffusion extracellular to periplasm, no gene assigned.
- Nicotinate [periplasm] -> Nicotinate [extracellular space]. Nicotinate diffusion extracellular to periplasm, no gene assigned.
- H+ [extracellular space] + Nicotinate [extracellular space] -> H+ [cytosol] + Nicotinate [cytosol]. Nicotinic acid transport by proton symport reversible, no gene assigned.
- H+ [periplasm] + Nicotinate [periplasm] -> H+ [cytosol] + Nicotinate [cytosol]. Nicotinic acid transport by proton symport reversible, periplasmatic, no gene assigned.
- Glycodeoxycholic Acid [extracellular space] -> Glycodeoxycholic Acid [periplasm]. Glycodeoxycholic Acid diffusion extracellular to periplasm, no gene assigned.
- Glycodeoxycholic Acid [periplasm] -> Glycodeoxycholic Acid [extracellular space]. Glycodeoxycholic Acid diffusion extracellular to periplasm, no gene assigned.
- Sb-611855 (Intermediate Of M3) [extracellular space] -> Sb-611855 (Intermediate Of M3) [periplasm]. Sb-611855 (Intermediate Of M3) diffusion extracellular to periplasm, no gene assigned.